One subsystem of EL (cumbof/muODE), a genome-scale metabolic model of an organism or community that the file does not name: 4 reactions and 3 genes.

reaction | equation | compartment | EC | gene rule | PMID
UDPglucose 4-epimerase | UDP-glucose <-> UDP-galactose | cytosol | 5.1.3.2 | CP001726_1_2417 or CP001726_1_3073 | -
UDPglucose:alpha-D-galactose-1-phosphate uridylyltransferase | UDP-glucose + D-Galactose 1-phosphate <-> Glucose-1-phosphate + UDP-galactose | cytosol | 2.7.7.12 | CP001726_1_1198 | -
UDP-N-acetyl-D-glucosamine 4-epimerase | UDP-N-acetylglucosamine <-> UDP-N-acetyl-D-galactosamine | cytosol | 5.1.3.7 | CP001726_1_2417 or CP001726_1_3073 | -
dTDPglucose 4-epimerase | dTDPglucose <-> dTDP-galactose | cytosol | 5.1.3.2 | CP001726_1_2417 or CP001726_1_3073 | -

Genes: CP001726_1_2417, CP001726_1_3073, CP001726_1_1198

Subsystem: D-galactose degradation I (Leloir pathway)